One subsystem of filtered-Reactions.tbl (DriesClose/Validation-PaRMMoSaHN), a genome-scale metabolic model of an organism or community that the file does not name: 15 reactions and 5 genes.

1. Adenosine:phosphate alpha-D-ribosyltransferase, EC 2.4.2.1
   Phosphate + Adenosine ⇌ Adenine + Ribose 1-phosphate  (cytosol)
   Genes: HFBJIN_16220 or HFBJIN_21045

2. Deoxyadenosine:orthophosphate ribosyltransferase, EC 2.4.2.1
   Phosphate + Deoxyadenosine ⇌ Adenine + deoxyribose-1-phosphate  (cytosol)
   Genes: HFBJIN_16220 or HFBJIN_21045

3. Deoxyguanosine:orthophosphate ribosyltransferase, EC 2.4.2.1
   Phosphate + Deoxyguanosine ⇌ Guanine + deoxyribose-1-phosphate  (cytosol)
   Genes: HFBJIN_16220 or HFBJIN_21045

4. guanosine:phosphate alpha-D-ribosyltransferase, EC 2.4.2.1
   Phosphate + Guanosine ⇌ Ribose 1-phosphate + Guanine  (cytosol)
   Genes: HFBJIN_16220 or HFBJIN_21045

5. inosine:phosphate alpha-D-ribosyltransferase, EC 2.4.2.1
   Phosphate + Inosine ⇌ Ribose 1-phosphate + HYXN  (cytosol)
   Genes: HFBJIN_16220 or HFBJIN_21045

6. Deoxyinosine:orthophosphate ribosyltransferase, EC 2.4.2.1
   Phosphate + Deoxyinosine ⇌ HYXN + deoxyribose-1-phosphate  (cytosol)
   Genes: HFBJIN_16220 or HFBJIN_21045

7. deoxyuridine:orthophosphate 2-deoxy-D-ribosyltransferase, EC 2.4.2.1
   Phosphate + Deoxyuridine ⇌ Uracil + deoxyribose-1-phosphate  (cytosol)
   Genes: HFBJIN_16220 or HFBJIN_21045

8. purine-nucleoside:phosphate ribosyltransferase, EC 2.4.2.1
   Phosphate + Nebularine ⇌ Ribose 1-phosphate + Purine  (cytosol)
   Genes: HFBJIN_16220 or HFBJIN_21045

9. 1,2-Ethanediol:NAD+ oxidoreductase, EC 1.1.1.77
   NAD + 1,2-Ethanediol ⇌ H+ + NADH + Glycolaldehyde  (cytosol)
   Genes: HFBJIN_01535 or HFBJIN_10030 or HFBJIN_23140

10. Propane-1,2-diol:NAD+ oxidoreductase, EC 1.1.1.77
   NAD + 1,2-Propanediol ⇌ H+ + NADH + L-Lactaldehyde  (cytosol)
   Genes: HFBJIN_01535 or HFBJIN_10030 or HFBJIN_23140

11. (S)-Propane-1,2-diol:NAD+ oxidoreductase, EC 1.1.1.77
   NAD + (2S)-propane-1,2-diol ⇌ H+ + NADH + L-Lactaldehyde  (cytosol)
   Genes: HFBJIN_01535 or HFBJIN_10030 or HFBJIN_23140

12. N-Ribosylnicotinamide:orthophosphate ribosyltransferase, EC 2.4.2.1
   Phosphate + N-Ribosylnicotinamide → H+ + Ribose 1-phosphate + Nicotinamide  (cytosol)
   Genes: HFBJIN_16220 or HFBJIN_21045

13. Nicotinate D-ribonucleoside:orthophosphate ribosyltransferase, EC 2.4.2.1
   Phosphate + Nicotinate D-ribonucleoside → H+ + Ribose 1-phosphate + Niacin  (cytosol)
   Genes: HFBJIN_16220 or HFBJIN_21045

14. Xanthosine:orthophosphate ribosyltransferase, EC 2.4.2.1
   Phosphate + Xanthosine → Ribose 1-phosphate + XAN  (cytosol)
   Genes: HFBJIN_16220 or HFBJIN_21045

15. (R)-Propane-1,2-diol:NAD+ oxidoreductase, EC 1.1.1.77
   NAD + (R)-1,2-Propanediol ⇌ H+ + NADH + D-Lactaldehyde  (cytosol)
   Genes: HFBJIN_01535 or HFBJIN_10030 or HFBJIN_23140

Genes: HFBJIN_16220, HFBJIN_21045, HFBJIN_01535, HFBJIN_10030, HFBJIN_23140

Subsystem: PWY-8440